Transport, Outer Membrane in an organism or community that the file does not name
Subsystem of lane122s000524_shovill (franciscozorrilla/soil_auxo), a genome-scale metabolic model of an organism or community that the file does not name. It holds 20 reactions and 1 gene.
The model file names no subsystems; reactions are grouped by the subsystem or pathway that their identifiers have in BiGG, VMH, KEGG or MetaCyc, so a group may be only a fragment of its pathway.

1. 1,4-alpha-D-glucan transport via diffusion (extracellular to periplasm) irreversible, EC 2.4.1.161
   1,4-alpha-D-glucan [extracellular space] => 1,4-alpha-D-glucan [periplasm]

2. 2 5 diketo D gluconate transport via diffusion  extracellular to periplasm
   2,5-diketo-D-gluconate [extracellular space] <=> 2,5-diketo-D-gluconate [periplasm]

3. Ketogluconate transport via diffusion  extracellular to periplasm
   2-Dehydro-D-gluconate [extracellular space] <=> 2-Dehydro-D-gluconate [periplasm]

4. 3-methylbutanoic acid transport via diffusion (extracellular to periplasm)
   3-Methylbutanoic acid [extracellular space] <=> 3-Methylbutanoic acid [periplasm]
   Genes: contig00002_744

5. 4-hydroxybenzaldehyde transport via diffusion (extracellular to periplasm)
   4-Hydroxybenzaldehyde [extracellular space] <=> 4-Hydroxybenzaldehyde [periplasm]
   Genes: contig00002_744

6. 4-Hydroxybenzoate transport (extracellular)
   4-Hydroxybenzoate [extracellular space] <=> 4-Hydroxybenzoate [periplasm]
   Genes: contig00002_744

7. Arsenate transporter (extracellular to periplasm)
   Arsenate [extracellular space] <=> Arsenate [periplasm]
   Genes: contig00002_744

8. Benzoate transport via diffusion (extracellular to periplasm)
   Benzoate [extracellular space] <=> Benzoate [periplasm]
   Genes: contig00002_744

9. Deoxyadenosine transport via diffusion (extracellular to periplasm)
   Deoxyadenosine [extracellular space] <=> Deoxyadenosine [periplasm]

10. Deoxycytidine transport via diffusion (extracellular to periplasm)
   Deoxycytidine [extracellular space] <=> Deoxycytidine [periplasm]

11. Deoxyuridine transport via diffusion (extracellular to periplasm)
   Deoxyuridine [extracellular space] <=> Deoxyuridine [periplasm]

12. Ferric-dicitrate transport via ton system (extracellular)
   Fe(III)dicitrate [extracellular space] + H+ [periplasm] => Fe(III)dicitrate [periplasm] + H+ [cytosol]

13. Fe-enterobactin transport via ton system (extracellular)
   Fe-enterobactin [extracellular space] + H+ [periplasm] => Fe-enterobactin [periplasm] + H+ [cytosol]

14. Guanine transport via diffusion (extracellular to periplasm)
   Guanine [extracellular space] <=> Guanine [periplasm]
   Genes: contig00002_744

15. L-cysteate transport via ABC system  (extracellular to periplasm)
   L-Cysteate [extracellular space] <=> L-Cysteate [periplasm]
   Genes: contig00002_744

16. MaltoseMaltotriose transport via diffusion (extracellular to periplasm) irreversible
   Maltose [extracellular space] => Maltose [periplasm]

17. Nitrogen exchange, diffusion (extra-organism to periplasm)
   Nitrogen [extracellular space] <=> Nitrogen [periplasm]
   Genes: contig00002_744

18. Oxalate:Formate antiporter (extracellular to periplasm)
   Oxalate [extracellular space] <=> Oxalate [periplasm]
   Genes: contig00002_744

19. Salmochelin S4 Fe III transport via ton system extracellular
   H+ [periplasm] + Salmochelin-S4-Fe-III [extracellular space] => H+ [cytosol] + Salmochelin-S4-Fe-III [periplasm]

20. Toluene  outer membrane porin transport
   Toluene [extracellular space] <=> Toluene [periplasm]
   Genes: contig00002_744